MetaCyc:photorespiration I in an organism or community that the file does not name
Subsystem of Model Exported from COBRA Toolbox (emilpaulitz/PCM), a genome-scale metabolic model of an organism or community that the file does not name. It holds 3 reactions and 9 genes.

1. GCEA kinase (GCEAK_h), EC 2.7.1.31
   Adenosine 5-triphosphate + Glycerate => Adenosine 5-diphosphate + H+, proton + 3-Phosphoglycerate  (chloroplast)
   KEGG R01514

2. RuBisCO (RBO_h), EC 4.1.1.39
   O2, oxygen + Ribulose 1,5-bisphosphate + 3 rubisco carboxylation/oxygenation constraint => 2 H+, proton + 3-Phosphoglycerate + 2-Phosphoglycolate  (chloroplast)
   Genes: ((lcl_NC_055998.1_prot_XP_042412604.1_2134 or lcl_NC_056007.1_prot_XP_042448339.1_688 or rbcL_GeneID:41826170_ribulose) and At1g67090) or ((lcl_NC_055998.1_prot_XP_042412604.1_2134 or lcl_NC_056007.1_prot_XP_042448339.1_688 or rbcL_GeneID:41826170_ribulose) and At5g38410) or ((lcl_NC_055998.1_prot_XP_042412604.1_2134 or lcl_NC_056007.1_prot_XP_042448339.1_688 or rbcL_GeneID:41826170_ribulose) and At5g38420) or ((lcl_NC_055998.1_prot_XP_042412604.1_2134 or lcl_NC_056007.1_prot_XP_042448339.1_688 or rbcL_GeneID:41826170_ribulose) and At5g38430)
   KEGG R03140

3. 2-phosphoglycolate phosphohydrolase (R01334), EC 3.1.3.18
   H2O, water + 2-Phosphoglycolate => Orthophosphate + Glycolate  (chloroplast)
   Genes: lcl_NC_055992.1_prot_XP_042376223.1_1504 or lcl_NC_055993.1_prot_XP_042382421.1_1504

Genes: lcl_NC_055992.1_prot_XP_042376223.1_1504, lcl_NC_055993.1_prot_XP_042382421.1_1504, lcl_NC_055998.1_prot_XP_042412604.1_2134, lcl_NC_056007.1_prot_XP_042448339.1_688, rbcL_GeneID:41826170_ribulose, At1g67090, At5g38410, At5g38420, At5g38430